One subsystem of GCA_000024265.1 (dienerlab/2026_strain_course), a genome-scale metabolic model of an organism or community that the file does not name: 4 reactions and 1 gene.

reaction | equation | compartment | EC | gene rule | PMID
Succinate-semialdehyde:NAD+ oxidoreductase | H2O + NAD + 4-Oxobutanoate -> 2 H+ + NADH + Succinate | cytosol | 1.2.1.24 | CP001726_1_1834 | -
Succinate-semialdehyde:NADP+ oxidoreductase | H2O + NADP + 4-Oxobutanoate -> 2 H+ + NADPH + Succinate | cytosol | 1.2.1.79 | CP001726_1_1834 | -
4-hydroxybutanoate:NADP+ oxidoreductase | H+ + NADPH + 4-Oxobutanoate -> NADP + 4-Hydroxybutanoate | cytosol | 1.2.1.16 | CP001726_1_1834 | -
4-Hydroxybutanoate:NAD+ oxidoreductase | H+ + NADH + 4-Oxobutanoate <-> NAD + 4-Hydroxybutanoate | cytosol | 1.2.1.16 | CP001726_1_1834 | -

Subsystem: 4-aminobutanoate degradation III